Pathway: Biosynthesis of cofactors - Bacterioplanes sanyensis (part 1 of 2)
KEGG pathway bsan01240
Organism: Bacterioplanes sanyensis (Prokaryotes > Bacteria > other Gammaproteobacteria > Bacterioplanes)
Projected from a reference pathway through KEGG orthologs, so not all of it need apply to this organism.
Class: Pathway map

## Heme biosynthesis, plants and bacteria, glutamate => heme (module M00121, complete in this genome)
(1) L-Glutamate => L-Glutamyl-tRNA(Glu). tRNA(Glu) + L-Glutamate + ATP <=> L-Glutamyl-tRNA(Glu) + Diphosphate + AMP (R05578, EC 6.1.1.17). Catalysed by glutamyl-tRNA synthetase: CHH28_15605.
(2) L-Glutamyl-tRNA(Glu) => (S)-4-Amino-5-oxopentanoate. L-Glutamyl-tRNA(Glu) + NADPH + H+ <=> (S)-4-Amino-5-oxopentanoate + tRNA(Glu) + NADP+ (R04109, EC 1.2.1.70). Catalysed by glutamyl-tRNA reductase: CHH28_00160.
(3) (S)-4-Amino-5-oxopentanoate => 5-Aminolevulinate. 5-Aminolevulinate <=> (S)-4-Amino-5-oxopentanoate (R02272, EC 5.4.3.8). Catalysed by glutamate-1-semialdehyde 2,1-aminomutase: hemL (CHH28_05795), CHH28_10920.
(4) 5-Aminolevulinate => Porphobilinogen. 2 5-Aminolevulinate <=> Porphobilinogen + 2 H2O (R00036, EC 4.2.1.24). Catalysed by porphobilinogen synthase: CHH28_05270.
(5) Porphobilinogen => Hydroxymethylbilane. 4 Porphobilinogen + H2O <=> Hydroxymethylbilane + 4 Ammonia (R00084, EC 2.5.1.61). Catalysed by hydroxymethylbilane synthase: CHH28_03795.
(6) Hydroxymethylbilane => Uroporphyrinogen III. Hydroxymethylbilane <=> Uroporphyrinogen III + H2O (R03165, EC 4.2.1.75). Catalysed by uroporphyrinogen-III synthase: CHH28_03790.
(7) Uroporphyrinogen III => Coproporphyrinogen III. Uroporphyrinogen III <=> Coproporphyrinogen III + 4 CO2 (R03197, EC 4.1.1.37). Catalysed by uroporphyrinogen decarboxylase: CHH28_01640.
(8) Coproporphyrinogen III => Protoporphyrinogen IX. Coproporphyrinogen III + Oxygen <=> Protoporphyrinogen IX + 2 CO2 + 2 H2O (R03220, EC 1.3.3.3). Catalysed by coproporphyrinogen III oxidase: CHH28_04590. Alternatively: Coproporphyrinogen III + 2 S-Adenosyl-L-methionine <=> Protoporphyrinogen IX + 2 CO2 + 2 L-Methionine + 2 5'-Deoxyadenosine (R06895, EC 1.3.98.3). Catalysed by oxygen-independent coproporphyrinogen III oxidase: hemN (CHH28_16890).
(9) Protoporphyrinogen IX => Protoporphyrin. Protoporphyrinogen IX + 3 Acceptor <=> Protoporphyrin + 3 Reduced acceptor (R12605, EC 1.3.99.-). Catalysed by protoporphyrinogen IX oxidase: CHH28_05800.
(10) Protoporphyrin => Heme. Protoporphyrin + Fe2+ <=> Heme + 2 H+ (R00310, EC 4.98.1.1). Catalysed by protoporphyrin/coproporphyrin ferrochelatase: CHH28_19255.

## Riboflavin biosynthesis, plants and bacteria, GTP => riboflavin/FMN/FAD (module M00125, complete in this genome)
(1) GTP => 2,5-Diamino-6-(5-phospho-D-ribosylamino)pyrimidin-4(3H)-one. GTP + 4 H2O <=> Formate + 2,5-Diamino-6-(5-phospho-D-ribosylamino)pyrimidin-4(3H)-one + 2 Orthophosphate (R00425, EC 3.5.4.25). Catalysed by GTP cyclohydrolase II: ribA (CHH28_06885); 3,4-dihydroxy 2-butanone 4-phosphate synthase / GTP cyclohydrolase II: ribB (CHH28_19180).
(2) 2,5-Diamino-6-(5-phospho-D-ribosylamino)pyrimidin-4(3H)-one => 5-Amino-6-(5'-phosphoribosylamino)uracil. 2,5-Diamino-6-(5-phospho-D-ribosylamino)pyrimidin-4(3H)-one + H2O <=> 5-Amino-6-(5'-phosphoribosylamino)uracil + Ammonia (R03459, EC 3.5.4.26). Catalysed by diaminohydroxyphosphoribosylaminopyrimidine deaminase / 5-amino-6-(5-phosphoribosylamino)uracil reductase: ribD (CHH28_19170).
(3) 5-Amino-6-(5'-phosphoribosylamino)uracil => 5-Amino-6-(5'-phospho-D-ribitylamino)uracil. 5-Amino-6-(5'-phospho-D-ribitylamino)uracil + NADP+ <=> 5-Amino-6-(5'-phosphoribosylamino)uracil + NADPH + H+ (R03458, EC 1.1.1.193). Catalysed by diaminohydroxyphosphoribosylaminopyrimidine deaminase / 5-amino-6-(5-phosphoribosylamino)uracil reductase: ribD.
(4) 5-Amino-6-(5'-phospho-D-ribitylamino)uracil => 5-Amino-6-(1-D-ribitylamino)uracil. 5-Amino-6-(5'-phospho-D-ribitylamino)uracil + H2O <=> 5-Amino-6-(1-D-ribitylamino)uracil + Orthophosphate (R07280, EC 3.1.3.104). Catalysed by FMN hydrolase / 5-amino-6-(5-phospho-D-ribitylamino)uracil phosphatase: CHH28_05445.
(5) New starting compound: D-Ribulose 5-phosphate => L-3,4-Dihydroxybutan-2-one 4-phosphate. D-Ribulose 5-phosphate <=> L-3,4-Dihydroxybutan-2-one 4-phosphate + Formate (R07281, EC 4.1.99.12). Catalysed by 3,4-dihydroxy 2-butanone 4-phosphate synthase: CHH28_02570; 3,4-dihydroxy 2-butanone 4-phosphate synthase / GTP cyclohydrolase II: ribB.
(6) 5-Amino-6-(1-D-ribitylamino)uracil + L-3,4-Dihydroxybutan-2-one 4-phosphate => 6,7-Dimethyl-8-(D-ribityl)lumazine. 5-Amino-6-(1-D-ribitylamino)uracil + L-3,4-Dihydroxybutan-2-one 4-phosphate <=> 6,7-Dimethyl-8-(D-ribityl)lumazine + 2 H2O + Orthophosphate (R04457, EC 2.5.1.78). Catalysed by 6,7-dimethyl-8-ribityllumazine synthase: CHH28_19185.
(7) 6,7-Dimethyl-8-(D-ribityl)lumazine => Riboflavin. 2 6,7-Dimethyl-8-(D-ribityl)lumazine <=> Riboflavin + 5-Amino-6-(1-D-ribitylamino)uracil (R00066, EC 2.5.1.9). Catalysed by riboflavin synthase: CHH28_07460, CHH28_19175.
(8) Riboflavin => FMN. ATP + Riboflavin <=> ADP + FMN (R00549, EC 2.7.1.26). Catalysed by riboflavin kinase / FMN adenylyltransferase: ribF (CHH28_09565).
(9) FMN => FAD. ATP + FMN <=> Diphosphate + FAD (R00161, EC 2.7.7.2). Catalysed by riboflavin kinase / FMN adenylyltransferase: ribF.

## Ubiquinone biosynthesis, prokaryotes, chorismate (+ polyprenyl-PP) => ubiquinol (module M00117, complete in this genome)
(1) Chorismate <=> 4-Hydroxybenzoate. 4-Hydroxybenzoate + Pyruvate <=> Chorismate (R01302, EC 4.1.3.40). Catalysed by chorismate lyase: CHH28_04745.
(2) 4-Hydroxybenzoate + all-trans-Polyprenyl diphosphate => 4-Hydroxy-3-polyprenylbenzoate. all-trans-Polyprenyl diphosphate + 4-Hydroxybenzoate <=> 4-Hydroxy-3-polyprenylbenzoate + Diphosphate (R05000, EC 2.5.1.39). Catalysed by 4-hydroxybenzoate polyprenyltransferase: CHH28_04740.
(3) 4-Hydroxy-3-polyprenylbenzoate => 2-Polyprenylphenol. 2-Polyprenylphenol + CO2 <=> 4-Hydroxy-3-polyprenylbenzoate (R04985, EC 4.1.1.98). Catalysed by 4-hydroxy-3-polyprenylbenzoate decarboxylase: CHH28_03660; flavin prenyltransferase: CHH28_08060.
(4) 2-Polyprenylphenol => 2-Polyprenyl-6-hydroxyphenol. 2-Polyprenylphenol + NADPH + H+ + Oxygen <=> 2-Polyprenyl-6-hydroxyphenol + NADP+ + H2O (R08768, EC 1.14.13.240). Catalysed by 2-polyprenylphenol 6-hydroxylase: CHH28_03300.
(5) 2-Polyprenyl-6-hydroxyphenol => 2-Polyprenyl-6-methoxyphenol. 2-Polyprenyl-6-hydroxyphenol + S-Adenosyl-L-methionine <=> 2-Polyprenyl-6-methoxyphenol + S-Adenosyl-L-homocysteine (R08769, EC 2.1.1.222). Catalysed by 2-polyprenyl-6-hydroxyphenyl methylase / 3-demethylubiquinone-9 3-methyltransferase: CHH28_17685.
(6) 2-Polyprenyl-6-methoxyphenol => 2-Methoxy-6-all-trans-polyprenyl-1,4-benzoquinol. 2-Polyprenyl-6-methoxyphenol + Oxygen <=> 2-Methoxy-6-all-trans-polyprenyl-1,4-benzoquinol + H2O (R12658, EC 1.14.13.-). Catalysed by 2-octaprenyl-6-methoxyphenol hydroxylase: CHH28_03305.
(7) 2-Methoxy-6-all-trans-polyprenyl-1,4-benzoquinol => 5-Methoxy-2-methyl-3-(all-trans-polyprenyl)benzene-1,4-diol. S-Adenosyl-L-methionine + 2-Methoxy-6-all-trans-polyprenyl-1,4-benzoquinol <=> S-Adenosyl-L-homocysteine + 5-Methoxy-2-methyl-3-(all-trans-polyprenyl)benzene-1,4-diol (R09737, EC 2.1.1.201). Catalysed by demethylmenaquinone methyltransferase / 2-methoxy-6-polyprenyl-1,4-benzoquinol methylase: CHH28_02465.
(8) 5-Methoxy-2-methyl-3-(all-trans-polyprenyl)benzene-1,4-diol => 3-Demethylubiquinol. 5-Methoxy-2-methyl-3-(all-trans-polyprenyl)benzene-1,4-diol + Reduced acceptor + Oxygen <=> 3-Demethylubiquinol + Acceptor + H2O (R12067, EC 1.14.99.60). Catalysed by 3-demethoxyubiquinol 3-hydroxylase: CHH28_09680.
(9) 3-Demethylubiquinol => Ubiquinol. S-Adenosyl-L-methionine + 3-Demethylubiquinol <=> S-Adenosyl-L-homocysteine + Ubiquinol (R12657, EC 2.1.1.64). Catalysed by 2-polyprenyl-6-hydroxyphenyl methylase / 3-demethylubiquinone-9 3-methyltransferase: CHH28_17685.

## Tetrahydrofolate biosynthesis, GTP => THF (module M00126, complete in this genome)
(1) GTP => Formamidopyrimidine nucleoside triphosphate. GTP + H2O <=> Formamidopyrimidine nucleoside triphosphate (R00428, EC 3.5.4.16). Catalysed by GTP cyclohydrolase IA: folE (CHH28_12140).
(2) Formamidopyrimidine nucleoside triphosphate => 2,5-Diaminopyrimidine nucleoside triphosphate. Formamidopyrimidine nucleoside triphosphate + H2O <=> 2,5-Diaminopyrimidine nucleoside triphosphate + Formate (R05046, EC 3.5.4.16). Catalysed by GTP cyclohydrolase IA: folE.
(3) 2,5-Diaminopyrimidine nucleoside triphosphate <=> 2,5-Diamino-6-(5'-triphosphoryl-3',4'-trihydroxy-2'-oxopentyl)-amino-4-oxopyrimidine (R05048, EC 3.5.4.16). Catalysed by GTP cyclohydrolase IA: folE.
(4) 2,5-Diamino-6-(5'-triphosphoryl-3',4'-trihydroxy-2'-oxopentyl)-amino-4-oxopyrimidine => 7,8-Dihydroneopterin 3'-triphosphate. 7,8-Dihydroneopterin 3'-triphosphate + H2O <=> 2,5-Diamino-6-(5'-triphosphoryl-3',4'-trihydroxy-2'-oxopentyl)-amino-4-oxopyrimidine (R04639, EC 3.5.4.16). Catalysed by GTP cyclohydrolase IA: folE.
(5) 7,8-Dihydroneopterin 3'-triphosphate => Dihydroneopterin phosphate. 7,8-Dihydroneopterin 3'-triphosphate + H2O <=> Dihydroneopterin phosphate + Diphosphate (R04638, EC 3.6.1.67). Catalysed by dihydroneopterin triphosphate diphosphatase: CHH28_06700.
(6) Dihydroneopterin phosphate => 7,8-Dihydroneopterin. Reaction R04621. No gene is listed for this step.
* Alternative to steps 5-6: 7,8-Dihydroneopterin 3'-triphosphate => 7,8-Dihydroneopterin. 7,8-Dihydroneopterin 3'-triphosphate + 3 H2O <=> 7,8-Dihydroneopterin + 3 Orthophosphate (R04620, EC 3.1.3.1). Catalysed by alkaline phosphatase: CHH28_01210, CHH28_10165, CHH28_10170; alkaline phosphatase D: CHH28_06775, CHH28_11065, CHH28_11745.
(7) 7,8-Dihydroneopterin => 6-(Hydroxymethyl)-7,8-dihydropterin. 7,8-Dihydroneopterin <=> Glycolaldehyde + 6-(Hydroxymethyl)-7,8-dihydropterin (R03504, EC 4.1.2.25). Catalysed by 7,8-dihydroneopterin aldolase/epimerase/oxygenase: folB (CHH28_01405).
(8) 6-(Hydroxymethyl)-7,8-dihydropterin => 6-Hydroxymethyl-7,8-dihydropterin diphosphate. ATP + 6-(Hydroxymethyl)-7,8-dihydropterin <=> AMP + 6-Hydroxymethyl-7,8-dihydropterin diphosphate (R03503, EC 2.7.6.3). Catalysed by 2-amino-4-hydroxy-6-hydroxymethyldihydropteridine diphosphokinase: folK (CHH28_01400), folK (CHH28_17290), folK (CHH28_19400).
(9) From the product of step 7: 6-(Hydroxymethyl)-7,8-dihydropterin => Dihydropteroate. 6-(Hydroxymethyl)-7,8-dihydropterin + 4-Aminobenzoate <=> Dihydropteroate + H2O (R03066, EC 2.5.1.15). Catalysed by dihydropteroate synthase: folP (CHH28_00485).
(10) From the product of step 8: 6-Hydroxymethyl-7,8-dihydropterin diphosphate => Dihydropteroate. 6-Hydroxymethyl-7,8-dihydropterin diphosphate + 4-Aminobenzoate <=> Diphosphate + Dihydropteroate (R03067, EC 2.5.1.15). Catalysed by dihydropteroate synthase: folP.
(11) Dihydropteroate => Dihydrofolate. ATP + Dihydropteroate + L-Glutamate <=> ADP + Orthophosphate + Dihydrofolate (R02237, EC 6.3.2.12, 6.3.2.17). Catalysed by dihydrofolate synthase / folylpolyglutamate synthase: CHH28_15070.
(12) Dihydrofolate <=> Tetrahydrofolate. Tetrahydrofolate + NAD+ <=> Dihydrofolate + NADH + H+ (R00936, EC 1.5.1.3). Catalysed by dihydrofolate reductase: CHH28_03105. Alternatively: Tetrahydrofolate + NADP+ <=> Dihydrofolate + NADPH + H+ (R00939, EC 1.5.1.3). Catalysed by dihydrofolate reductase: CHH28_03105.

## Siroheme biosynthesis, glutamyl-tRNA => siroheme (module M00846, complete in this genome)
(1) L-Glutamyl-tRNA(Glu) => (S)-4-Amino-5-oxopentanoate. Reaction R04109 (CHH28_00160), as in step 2 of module M00121.
(2) (S)-4-Amino-5-oxopentanoate => 5-Aminolevulinate. Reaction R02272 (hemL, CHH28_10920), as in step 3 of module M00121.
(3) 5-Aminolevulinate => Porphobilinogen. Reaction R00036 (CHH28_05270), as in step 4 of module M00121.
(4) Porphobilinogen => Hydroxymethylbilane. Reaction R00084 (CHH28_03795), as in step 5 of module M00121.
(5) Hydroxymethylbilane => Uroporphyrinogen III. Reaction R03165 (CHH28_03790), as in step 6 of module M00121.
(6) Uroporphyrinogen III => Precorrin 2. 2 S-Adenosyl-L-methionine + Uroporphyrinogen III <=> 2 S-Adenosyl-L-homocysteine + Precorrin 2 (R03194, EC 2.1.1.107). Catalysed by uroporphyrin-III C-methyltransferase / precorrin-2 dehydrogenase / sirohydrochlorin ferrochelatase: cobA (CHH28_14335); uroporphyrin-III C-methyltransferase: CHH28_03785.
(7) Precorrin 2 => Sirohydrochlorin. Precorrin 2 + NAD+ <=> Sirohydrochlorin + NADH + H+ (R03947, EC 1.3.1.76). Catalysed by uroporphyrin-III C-methyltransferase / precorrin-2 dehydrogenase / sirohydrochlorin ferrochelatase: cobA.
(8) Sirohydrochlorin => Siroheme. Siroheme + 2 H+ <=> Fe2+ + Sirohydrochlorin (R02864, EC 4.99.1.4). Catalysed by uroporphyrin-III C-methyltransferase / precorrin-2 dehydrogenase / sirohydrochlorin ferrochelatase: cobA.

## Pyridoxal phosphate biosynthesis, erythrose-4P => pyridoxal-P (module M00124, complete in this genome)
(1) D-Erythrose 4-phosphate <=> 4-Phospho-D-erythronate. D-Erythrose 4-phosphate + NAD+ + H2O <=> 4-Phospho-D-erythronate + NADH + H+ (R01825, EC 1.2.1.72). Catalysed by D-erythrose 4-phosphate dehydrogenase: gapA (CHH28_06950).
(2) 4-Phospho-D-erythronate <=> 2-Oxo-3-hydroxy-4-phosphobutanoate. 4-Phospho-D-erythronate + NAD+ <=> 2-Oxo-3-hydroxy-4-phosphobutanoate + NADH + H+ (R04210, EC 1.1.1.290). Catalysed by erythronate-4-phosphate dehydrogenase: CHH28_13215.
(3) 2-Oxo-3-hydroxy-4-phosphobutanoate <=> O-Phospho-4-hydroxy-L-threonine. O-Phospho-4-hydroxy-L-threonine + 2-Oxoglutarate <=> 2-Oxo-3-hydroxy-4-phosphobutanoate + L-Glutamate (R05085, EC 2.6.1.52). Catalysed by phosphoserine aminotransferase: CHH28_17670.
(4) O-Phospho-4-hydroxy-L-threonine => 2-Amino-3-oxo-4-phosphonooxybutyrate. O-Phospho-4-hydroxy-L-threonine + NAD+ <=> 2-Amino-3-oxo-4-phosphonooxybutyrate + NADH + H+ (R05681, EC 1.1.1.262). Catalysed by 4-hydroxythreonine-4-phosphate dehydrogenase: pdxA (CHH28_01340).
(5) 2-Amino-3-oxo-4-phosphonooxybutyrate => 3-Amino-2-oxopropyl phosphate. 2-Amino-3-oxo-4-phosphonooxybutyrate <=> 3-Amino-2-oxopropyl phosphate + CO2 (R07406, EC 1.1.1.262). Catalysed by 4-hydroxythreonine-4-phosphate dehydrogenase: pdxA.
(6) 3-Amino-2-oxopropyl phosphate => Pyridoxine phosphate. 3-Amino-2-oxopropyl phosphate + 1-Deoxy-D-xylulose 5-phosphate <=> Pyridoxine phosphate + Orthophosphate + 2 H2O (R05838, EC 2.6.99.2). Catalysed by pyridoxine 5-phosphate synthase: CHH28_11165.
(7) Pyridoxine phosphate => Pyridoxal phosphate. Pyridoxine phosphate + Oxygen <=> Hydrogen peroxide + Pyridoxal phosphate (R00278, EC 1.4.3.5). Catalysed by pyridoxamine 5'-phosphate oxidase: pdxH (CHH28_15145).

## Pyrimidine ribonucleotide biosynthesis, UMP => UDP/UTP,CDP/CTP (module M00052, complete in this genome)
(1) UMP <=> UDP. ATP + UMP <=> ADP + UDP (R00158, EC 2.7.4.22). Catalysed by uridylate kinase: CHH28_11460.
(2) UDP <=> UTP. ATP + UDP <=> ADP + UTP (R00156, EC 2.7.4.6). Catalysed by nucleoside-diphosphate kinase: CHH28_11285.
(3) UTP => CTP. ATP + UTP + Ammonia <=> ADP + Orthophosphate + CTP (R00571, EC 6.3.4.2). Catalysed by CTP synthase: pyrG (CHH28_08730). Alternatively: ATP + UTP + L-Glutamine + H2O <=> ADP + Orthophosphate + CTP + L-Glutamate (R00573, EC 6.3.4.2). Catalysed by CTP synthase: pyrG.
(4) CTP <=> CDP. ATP + CDP <=> ADP + CTP (R00570, EC 2.7.4.6). Catalysed by nucleoside-diphosphate kinase: CHH28_11285.

## NAD biosynthesis, aspartate => quinolinate => NAD (module M00115, complete in this genome)
(1) L-Aspartate => Iminoaspartate. L-Aspartate + Oxygen <=> Iminoaspartate + Hydrogen peroxide (R00481, EC 1.4.3.16). Catalysed by L-aspartate oxidase: CHH28_11110.
(2) Iminoaspartate => Quinolinate. Quinolinate + 2 H2O + Orthophosphate <=> Iminoaspartate + Glycerone phosphate (R04292, EC 2.5.1.72). Catalysed by quinolinate synthase: CHH28_12620.
(3) Quinolinate => Nicotinate D-ribonucleotide. Nicotinate D-ribonucleotide + Diphosphate + CO2 <=> Quinolinate + 5-Phospho-alpha-D-ribose 1-diphosphate (R03348, EC 2.4.2.19). Catalysed by nicotinate-nucleotide pyrophosphorylase (carboxylating): CHH28_09780.
(4) Nicotinate D-ribonucleotide => Deamino-NAD+. ATP + Nicotinate D-ribonucleotide <=> Diphosphate + Deamino-NAD+ (R03005, EC 2.7.7.18). Catalysed by nicotinate-nucleotide adenylyltransferase: CHH28_19555.
(5) Deamino-NAD+ => NAD+. ATP + Deamino-NAD+ + L-Glutamine + H2O <=> AMP + Diphosphate + NAD+ + L-Glutamate (R00257, EC 6.3.5.1). Catalysed by NAD+ synthase (glutamine-hydrolysing): CHH28_09635.

## Pantothenate biosynthesis, valine/L-aspartate => pantothenate (module M00119, complete in this genome)
(1) L-Valine <=> 3-Methyl-2-oxobutanoic acid. L-Valine + 2-Oxoglutarate <=> 3-Methyl-2-oxobutanoic acid + L-Glutamate (R01214, EC 2.6.1.42). Catalysed by branched-chain amino acid aminotransferase: CHH28_05745.
(2) 3-Methyl-2-oxobutanoic acid => 2-Dehydropantoate. 5,10-Methylenetetrahydrofolate + 3-Methyl-2-oxobutanoic acid + H2O <=> Tetrahydrofolate + 2-Dehydropantoate (R01226, EC 2.1.2.11). Catalysed by 3-methyl-2-oxobutanoate hydroxymethyltransferase: panB (CHH28_19440).
(3) 2-Dehydropantoate => (R)-Pantoate. (R)-Pantoate + NADP+ <=> 2-Dehydropantoate + NADPH + H+ (R02472, EC 1.1.1.169). Catalysed by 2-dehydropantoate 2-reductase: CHH28_09025, CHH28_12440.
(4) New starting compound: L-Aspartate => beta-Alanine. L-Aspartate <=> beta-Alanine + CO2 (R00489, EC 4.1.1.11). Catalysed by aspartate 1-decarboxylase: CHH28_19450.
(5) (R)-Pantoate + beta-Alanine => Pantothenate. ATP + (R)-Pantoate + beta-Alanine <=> AMP + Diphosphate + Pantothenate (R02473, EC 6.3.2.1). Catalysed by pantoate--beta-alanine ligase: CHH28_19445.

## Coenzyme A biosynthesis, pantothenate => CoA (module M00120, complete in this genome)
(1) Pantothenate => D-4'-Phosphopantothenate. ATP + Pantothenate <=> ADP + D-4'-Phosphopantothenate (R03018, EC 2.7.1.33). Catalysed by type III pantothenate kinase: CHH28_01820.
(2) D-4'-Phosphopantothenate => (R)-4'-Phosphopantothenoyl-L-cysteine. CTP + D-4'-Phosphopantothenate + L-Cysteine <=> CMP + Diphosphate + (R)-4'-Phosphopantothenoyl-L-cysteine (R04231, EC 6.3.2.5). Catalysed by phosphopantothenoylcysteine decarboxylase / phosphopantothenate---cysteine ligase: coaBC (CHH28_03000).
(3) (R)-4'-Phosphopantothenoyl-L-cysteine => Pantetheine 4'-phosphate. (R)-4'-Phosphopantothenoyl-L-cysteine <=> Pantetheine 4'-phosphate + CO2 (R03269, EC 4.1.1.36). Catalysed by phosphopantothenoylcysteine decarboxylase / phosphopantothenate---cysteine ligase: coaBC.
(4) Pantetheine 4'-phosphate => Dephospho-CoA. ATP + Pantetheine 4'-phosphate <=> Diphosphate + Dephospho-CoA (R03035, EC 2.7.7.3). Catalysed by pantetheine-phosphate adenylyltransferase: CHH28_02960.
(5) Dephospho-CoA => CoA. ATP + Dephospho-CoA <=> ADP + CoA (R00130, EC 2.7.1.24). Catalysed by dephospho-CoA kinase: CHH28_09755.

## Biotin biosynthesis, pimeloyl-ACP/CoA => biotin (module M00123, complete in this genome)
(1) Pimeloyl-[acyl-carrier protein] => 8-Amino-7-oxononanoate. Pimeloyl-[acyl-carrier protein] + L-Alanine <=> 8-Amino-7-oxononanoate + Acyl-carrier protein + CO2 (R10124, EC 2.3.1.47). Catalysed by 8-amino-7-oxononanoate synthase: bioF (CHH28_00365).
(2) New starting compound: Pimeloyl-CoA => 8-Amino-7-oxononanoate. Pimeloyl-CoA + L-Alanine <=> 8-Amino-7-oxononanoate + CoA + CO2 (R03210, EC 2.3.1.47). Catalysed by 8-amino-7-oxononanoate synthase: bioF.
(3) 8-Amino-7-oxononanoate => 7,8-Diaminononanoate. S-Adenosyl-L-methionine + 8-Amino-7-oxononanoate <=> S-Adenosyl-4-methylthio-2-oxobutanoate + 7,8-Diaminononanoate (R03231, EC 2.6.1.62). Catalysed by adenosylmethionine---8-amino-7-oxononanoate aminotransferase: CHH28_00360.
(4) 7,8-Diaminononanoate => Dethiobiotin. ATP + 7,8-Diaminononanoate + CO2 <=> ADP + Orthophosphate + Dethiobiotin (R03182, EC 6.3.3.3). Catalysed by dethiobiotin synthetase: bioD (CHH28_00375).
(5) Dethiobiotin => Biotin. Dethiobiotin + Sulfur donor + 2 S-Adenosyl-L-methionine + 2 e- + 2 H+ <=> Biotin + 2 L-Methionine + 2 5'-Deoxyadenosine (R01078, EC 2.8.1.6). Catalysed by biotin synthase: bioB (CHH28_07815).

## Molybdenum cofactor biosynthesis, GTP => molybdenum cofactor (module M00880, complete in this genome)
(1) GTP => (8S)-3',8-Cyclo-7,8-dihydroguanosine 5'-triphosphate. GTP + S-Adenosyl-L-methionine + Reduced acceptor <=> (8S)-3',8-Cyclo-7,8-dihydroguanosine 5'-triphosphate + 5'-Deoxyadenosine + L-Methionine + Acceptor (R09394, EC 4.1.99.22). Catalysed by GTP 3',8-cyclase: CHH28_05395.
